One subsystem of NT5052 (franciscozorrilla/melanie_screen_GEMs), a genome-scale metabolic model of an organism or community that the file does not name: 10 reactions and 15 genes.
The model file names no subsystems; reactions are grouped by the subsystem or pathway that their identifiers have in BiGG, VMH, KEGG or MetaCyc, so a group may be only a fragment of its pathway.

- Acetaldehyde + CoA + NAD+ <=> Acetyl-CoA + H+ + NADH in the cytosol. Acetaldehyde dehydrogenase (acetylating) (EC 1.2.1.10), encoded by NZ_JADNLF010000013_1_75.
- Acetyl-CoA + Phosphate <=> Acetyl phosphate + CoA in the cytosol. Phosphotransacetylase (EC 2.3.1.8), encoded by NZ_JADNLF010000001_1_405 or NZ_JADNLF010000005_1_60.
- Acetate + ATP <=> Acetyl phosphate + ADP in the cytosol. Acetate kinase (EC 2.7.2.15), encoded by NZ_JADNLF010000005_1_59 or NZ_JADNLF010000009_1_120.
- Acetol + H+ + NADPH => (S)-Propane-1,2-diol + NADP+ in the cytosol. Aldose reductase (acetol), no gene assigned.
- D-Lactate + NAD+ <=> H+ + NADH + Pyruvate in the cytosol. D-lactate dehydrogenase (EC 1.1.1.28), encoded by NZ_JADNLF010000012_1_67.
- CoA + Pyruvate => Acetyl-CoA + Formate in the cytosol. Pyruvate formate lyase (EC 2.3.1.54), encoded by NZ_JADNLF010000012_1_98 or NZ_JADNLF010000012_1_99 or (NZ_JADNLF010000012_1_98 and NZ_JADNLF010000012_1_99).
- CoA + H+ + Pyruvate + Flavodoxin (oxidized) - obsolete => Acetyl-CoA + CO2 + Flavodoxin (reduced) - obsolete in the cytosol. Pyruvate flavodoxin oxidoreductase (EC 1.2.7.-, 1.2.7.1), encoded by NZ_JADNLF010000001_1_211 or NZ_JADNLF010000009_1_168 or NZ_JADNLF010000016_1_44.
- CoA + 2 Flavodoxin semi oxidized + Pyruvate => Acetyl-CoA + CO2 + 2 Flavodoxin reduced + H+ in the cytosol. Pyruvate synthase, encoded by NZ_JADNLF010000009_1_168 or NZ_JADNLF010000016_1_44.
- ATP [cytosol] + H2O [cytosol] + Sodium [cytosol] => ADP [cytosol] + H+ [cytosol] + Phosphate [cytosol] + Sodium [extracellular space]. Sodium transport out via ABC system (EC 3.6.3.15, 3.6.3.7), encoded by NZ_JADNLF010000002_1_258.
- H+ + Oxaloacetate => CO2 + Pyruvate in the cytosol. Oxaloacetate decarboxylase (EC 4.1.1.3), encoded by NZ_JADNLF010000006_1_146 or NZ_JADNLF010000006_1_147 or (NZ_JADNLF010000003_1_293 and NZ_JADNLF010000006_1_146).

Subsystem: Pyruvate metabolism